# Triacylglycerol Degradation TG(22:0/22:0/18:3(9Z,12Z,15Z)) (SMP0014035, PW014899)

Organism: Arabidopsis thaliana
Category: Metabolite Pathway / Metabolic

## Summary
In higher plants, the primary seed storage reserve is triacylglycerol rather than carbohydrates. Thus, triacylglycerol degradation is an important pathway from which plants obtain energy for growth. First, triacylglycerol lipase, an enzyme localized to the oil body (storage vacuole) membrane, catalyzes the conversion of a triglyceride into a 1,2-diglyceride. Second, the predicted enzyme diglyceride lipase (coloured orange in the image) is theorized to catalyze the conversion of a 1,2-diglyceride iinto a 2-acylglycerol. Third, a 2-acylglycerol is spontaneously converted into a 1-monoglyceride. Fourth, acylhydrolase catalyzes the conversion of a 1-monoglyceride into glycerol. Fifth, glycerol kinase catalyzes the conversion of glycerol into glycerol 3-phosphate. Sixth, glycerol-3-phosphate dehydrogenase (coloured dark green in the image), localized to the mitochondrial inner membrane, catalyzes the conversion of glycerol 3-phosphate into glycerone phosphate.

## Proteins
glycerol kinase (NHO1, Q9M8L4); acylhydrolase (DSEL, O49523); glycerol 3-phosphate transporter (?, Z0Z000); glycerol-3-phosphate dehydrogenase (SDP6, Q9SS48); diglyceride lipase (?, Z0Z000); triacylglycerol lipase (SDP1, Q9LZA6)

## Metabolites
Adenosine diphosphate; Adenosine triphosphate; Alpha-Linolenic acid; Behenic acid; DG(22:0/22:0/0:0); Glycerol; Glycerol 3-phosphate; Glycerone phosphate; Hydrogen Ion; MG(0:0/22:0/0:0); MG(22:0/0:0/0:0); TG(22:0/22:0/18:3(9Z,12Z,15Z)); Water; an electron-transfer quinone; electron-transfer quinol

## Steps
1. Water + TG(22:0/22:0/18:3(9Z,12Z,15Z)) => Alpha-Linolenic acid + Hydrogen Ion + DG(22:0/22:0/0:0); catalyst: triacylglycerol lipase (SDP1); EC 3.1.1.3
2. Water + DG(22:0/22:0/0:0) => MG(0:0/22:0/0:0) + Hydrogen Ion + Behenic acid; catalyst: diglyceride lipase (?); EC 3.1.1.34/3.1.1.79
3. MG(0:0/22:0/0:0) => MG(22:0/0:0/0:0); spontaneous
4. Water + MG(22:0/0:0/0:0) => Glycerol + Hydrogen Ion + Behenic acid; catalyst: acylhydrolase (DSEL); EC 3.1.1.23
5. Glycerol + Adenosine triphosphate <=> Adenosine diphosphate + Hydrogen Ion + Glycerol 3-phosphate; catalyst: glycerol kinase (NHO1); EC 2.7.1.30
6. Transport: Glycerol 3-phosphate [Cytosol] => Glycerol 3-phosphate [Mitochondrial Inner Membrane]; transporter: glycerol 3-phosphate transporter (?)
7. Glycerol 3-phosphate + an electron-transfer quinone => Glycerone phosphate + electron-transfer quinol; catalyst: glycerol-3-phosphate dehydrogenase (SDP6); EC 1.1.5.3

## Linked pathways
diacylglycerol and triacylglycerol biosynthesis via TG(22:0/22:0/18:3(9Z,12Z,15Z))

## References
PMID 22303259, PMID 21477884, PMID 14756771, PMID 12586344, PMID 11130712, PMID 27862469, PMID 11130713